One subsystem of Model Exported from COBRA Toolbox (emilpaulitz/PCM), a genome-scale metabolic model of an organism or community that the file does not name: 3 reactions and 2 genes.

1. 1D-myo-inositol-3-phosphate lyase (isomerizing), EC 5.5.1.4
   D-Glucose 6-phosphate + 0.448082 prot_standard -> 1D-myo-Inositol 3-phosphate  (chloroplast)

2. 1D-myo-inositol 3-phosphate phosphohydrolase, EC 3.1.3.25
   H2O, water + 1D-myo-Inositol 3-phosphate + 0.0419206 prot_Q94F00 -> Orthophosphate + 2 H+, proton + myo-Inositol  (chloroplast)
   Genes: At1g31190
   Note: Imported from aragem model, gpr from Uniprot

3. 1D-myo-inositol 3-phosphate phosphohydrolase, EC 3.1.3.25
   H2O, water + 1D-myo-Inositol 3-phosphate + 0.03963 prot_Q6NPM8 -> Orthophosphate + 2 H+, proton + myo-Inositol  (chloroplast)
   Genes: At4g39120
   Note: Imported from aragem model, gpr from Uniprot

Genes: At1g31190, At4g39120

Subsystem: MetaCyc:myo-inositol biosynthesis